P1_C10 (Mvgnu/glyclact): Exchange and demand reactions
Organism: an organism or community that the file does not name
429 reactions.

Boundary reactions, extracellular space, both ways: (R)-Propane-1,2-diol; (S)-Propane-1,2-diol; 1,4-alpha-D-glucan; 1,5-Diaminopentane; 2',3'-Cyclic AMP; 2',3'-Cyclic CMP; 2',3'-Cyclic GMP; 2',3'-Cyclic UMP; 2,3-diaminopropionate; 2,5-diketo-D-gluconate; Meso-2,6-Diaminoheptanedioate; 2-Aminoethylphosphonate; 2-Dehydro-3-deoxy-D-gluconate; 2-Dehydro-D-gluconate; 2 Hydroxymethyl phenol; N 2 methyl 3 5 dinitrophenyl 4 methyl 3 5 dinitroaniline; 2-Oxobutanoate; D-Glycerate 2-phosphate; 2-Phosphoglycolate; 3,4-Dihydroxybenzoate; 3,4-Dihydroxyphenylacetaldehyde; N N bis 3 5 dinitrotolyl amine; 3 AMP; 3 CMP; Guanosine 3 phosphate; 3-hydroxycinnamic acid; 3 Hydroxyphenylacetic acid C8H8O3; 3-(3-hydroxy-phenyl)propionate; 3-Methylbutanoic acid; 3-Phospho-D-glycerate; 3 UMP; 4-Aminobutanoate; 4-Hydroxy-benzyl alcohol; 4-Hydroxybenzaldehyde; 4-Hydroxybenzoate; 4-Hydroxyphenylacetaldehyde; 4-Hydroxyphenylacetate; 4-Hydroxy-L-threonine; 5-Dehydro-D-gluconate; 5-Methylthio-5-deoxy-D-ribulose 1-phosphate; 5-Methylthio-D-ribose; 6 Aminopenicillanic acid; L-alanine-D-glutamate-meso-2,6-diaminoheptanedioate-D-alanine; L-alanine-D-glutamate-meso-2,6-diaminoheptanedioate; L-alanine-D-glutamate; L-alanine-L-glutamate; L-Cysteate; 3 Hydroxy 4Z decenic acid; 4-aminobenzoate-glutamate; Acetate; Acetoacetate; Acetaldehyde; N-Acetyl-D-galactosamine 1-phosphate; N-Acetyl-D-galactosamine; N-Acetyl-D-glucosamine 1-phosphate; N-Acetyl-D-glucosamine; N-Acetyl-D-mannosamine; N-Acetylmuramate; N-Acetylneuraminate; Cis-Aconitate; O-Acetyl-L-serine; R Acetoin; Acetamide; Adenine; Adenosine; Silver; Agmatine; 2-Oxoglutarate; Beta-Alanine; Ala L asp L; Ala L glu L; Ala-L-Thr-L; D-Alanine; L-Alanine; Ala-Gln; Ala-His; Ala-Leu; D-Alanyl-D-alanine; L-alanylglycine; D-Allose; Allantoin; AMP; N-Acetyl-D-glucosamine(anhydrous)N-Acetylmuramic acid; Ampicillin; D Arabinose; L-Arabinose; Arbutin 6-phosphate; Arbutin; L-Arginine; L-Ascorbate; L-Asparagine; Arsenite; Arsenate; L-Aspartate; R R 2 3 Butanediol; Biotin; Butanol; Butyrate (n-C4:0); Butanesulfonate; Benzoate; Benzaldehyde; Benzyl alcohol; Calcium; Cadmium; Cellobiose; Cys Gly; Choline; Choline sulfate; Chsterol c; N,N'-diacetylchitobiose; Trans-Cinnamate; Citrate; Chloride; Chloramphenicol; Carboxymycobactin T (R=8 carbon, final carbon is carboxyl group); CMP; CO2; Co2+; L-Carnitine; Chromate; Cytosine; Crotonobetaine; Copper; Cu+; Hydrogen cyanide; D-Cysteine; L-Cysteine; Cytidine; Deoxyadenosine; DAMP; Decanoate (n-C10:0); DCMP; Deoxycytidine; Dodecanoate (n-C12:0); DGMP; Deoxyguanosine; Dihydroxyacetone; Diacetyl; DIMP C10H12N4O7P; Deoxyinosine; Dimethyl sulfide; Dimethyl sulfoxide; Dopamine; Doxorubicin; Deoxyribose; DTMP; DUMP; Deoxyuridine; 1-deoxy-D-xylulose; D-Xylonate.

Boundary reactions, extracellular space, both ways: Enterochelin; Ethanolamine; Ethanesulfonate; Ethanol; D-Fructose 6-phosphate; Flavin adenine dinucleotide oxidized; Formaldehyde; Iron(III) chelated carboxymycobactin T (R=8 carbon, final carbon is carboxyl group); Fe2+; Iron (Fe3+); Fe(III)dicitrate; 2-3-dihydroxybenzoylserine trimer-Fe-III; Ferric 2,3-dihydroxybenzoylserine; Ferrypyoverdine P putida KT2440 specific; Fe-enterobactin; Generic ferrioxamine-Fe-III; Ferroxamine minus Fe(3); FMN C17H19N4O9P; Formate; N-Formimidoyl-L-glutamate; Formamide; D-Fructose; Fructoselysine; D-Fructuronate; L-Fucose; Fumarate; Fusidic acid; D-Glucose 1-phosphate; Sn-Glycero-3-phosphocholine; Sn-Glycero-3-phosphoethanolamine; Glycerophosphoglycerol; Sn-Glycero-3-phospho-1-inositol; Glycerophosphoserine; D-Glucose 6-phosphate; Alpha-D-Galactose 1-phosphate; Beta D-Galactose; D-Galactose; D Galactosamine C6H13NO5; D-Galactarate; D-Galactonate; L-Galactonate; Galactitol; D-Galacturonate; D-Glucosamine 6-phosphate; D-Glucosamine; Gamma-butyrobetaine; GDP; D-Glucose; Alpha D-glucose; D Gluconate; D-Gluconate; D-Glucarate; D-Glucuronate 1-phosphate; D-Glucuronate; L-Glutamine; L-Glutamate; Gly asn L; Gly asp L; Gly-Cys; Glycine; Gly-Gln; Gly glu L; Gly-Leu; Gly-Met; Gly-Phe; Gly pro L C7H12N2O3; Gly-Tyr; D-Glyceraldehyde; Glycine betaine; Glycerol 2-phosphate; Glycerol 3-phosphate; (R)-Glycerate; Glycerol; Glycolate; Glycylglycine; Glycine-glycine-glutamine tripeptide; GMP; Guanosine; Reduced glutathione; GTP; Guanine; L-gulonate; Hydrogen; Hydrogen peroxide; H2O; Hydrogen sulfide; H+; Hydroxylamine; Hexadecanoate (n-C16:0); Hexadecenoate (n-C16:1); Mercury charged 2; 3-[(3aS,4S,5R,7aS)-5-hydroxy-7a-methyl-1-oxo-octahydro-1H-indene-4-carboxylate; L-Histidine; L-Homoserine; Hydroquinone; Hexanoate (n-C6:0); Hypoxanthine; Isobutyrate; Isocitrate; Indole 3 acetaldehyde; L-Idonate; L-Isoleucine; IMP; Indole; Myo-Inositol; Inosine; Isethionic acid; Iron bound extracellular staphyloferrin B; Potassium; D-Lactate; L-Lactate; Lactose; L-Leucine; Leucylleucine; Lipoate; L-Lysine; Lysine-glutamine-glycine tripeptide; L-Lyxose; 4-methylphenol; M-Xylene; D-Malate; L-Malate; Maltose; Maltoheptaose; Maltohexaose; Maltopentaose; Maltotriose; Maltotetraose; D-Mannose 1-phosphate; D-Mannose 6-phosphate; D-Mannose; 2(alpha-D-Mannosyl)-D-glycerate; Melibiose; Methanol; Met L ala L C8H16N2O3S; D-Methionine; L-Methionine; 1-O-methyl-Beta-D-glucuronate; L methionine R oxide; L Methionine S oxide; L-methionine-R-sulfoxide; L-Methionine Sulfoxide; Magnesium; S-Methyl-L-methionine; Manganese; D-Mannitol 1-phosphate; D-Mannitol; Molybdate; Methanesulfonate; (2R,4S)-2-methyl-2,3,3,4-tetrahydroxytetrahydrofuran.

Boundary reactions, extracellular space, both ways: Nitrogen; Nitrous oxide; Sodium; Nicotinate; Ammonium; Nickel; NMN; Nitrite; Nitrate; Nitric oxide; Novobiocin; O2; Superoxide anion; Oxaloacetate; Octadecanoate (n-C18:0); Octadecenoate (n-C18:1); Octanoate (n-C8:0); Ornithine; Orotate; Oxalate; P-methyltoluene; Phenylacetic acid; Phenylacetaldehyde; Phenethylamine; Penicillin G C16H18N2O4S; Phosphoenolpyruvate; L-Phenylalanine; Protoheme; Phosphate; Pimelate; (R)-Pantothenate; Propionate (n-C3:0); Propanal; Propanoyl phosphate; Phosphonate; 1-Propanol; Phenylpropanoate; Phosphonate; L-Proline; L-Prolinylglycine; O-Phospho-L-serine; Pseudouridine; Pentanoate; Putrescine; Pyridoxamine; Pyridoxal; Pyridoxine; Pyoverdine P putida specific; Pyruvate; Quinate; Alpha-D-Ribose 5-phosphate; Raffinose; Ribitol; D-Ribose; L-Rhamnose; N Ribosylnicotinamide; Sulfur; Salicylate; Salmochelin-S4; Salmochelin-S4-Fe-III; Salicin; D-Sorbitol; Selenate; D-Serine; L-Serine; Serine-glutamine-glycine tripeptide; Siroheme; Shikimate; Selenite; Sulfite; Sulfate; Spermidine; Staphyloferrin B; Succinate; Sucrose; Sulfoacetate; D-Tagatose; D-tartrate; L-tartrate; Taurine; Tricarballylate; Thiocyanate; Tetrathionate; Thiamin; L-Threonine; L-Threonine O-3-phosphate; Thymine; Thymidine; Trimethylamine; Trimethylamine N-oxide; 2 4 6 Trinitrotoluene; Toluene; Trehalose; L-Tryptophan; Thiosulfate; Tetradecanoate (n-C14:0); Tetradecenoate (n-C14:1); Trithionate; Tetracycline; Tyramine; L-Tyrosine; Phosphotyrosine; UDP-N-acetyl-D-glucosamine; UDP-N-acetyl-D-galactosamine; UDPglucose; UDPgalactose; UDP-D-glucuronate; UMP; Uracil; Urate; Urea; Uridine; L-Valine; Vanillin; Vanillate; Xanthine; Xanthosine 5'-phosphate; Xanthosine; D-Xylose; L-Xylulose; Zinc.

Boundary reactions, cytosol, leaves the system: 2-Octaprenyl-6-hydroxyphenol; P-Cresol; 5'-deoxyribose; S-Adenosyl-4-methylthio-2-oxobutanoate; Heme O C49H56FeN4O5; Lipoate (protein bound); Molybdate; Siroheme.